Tryptophan metabolism in Candidatus Endolissoclinum faulkneri L5
Subsystem of KBase model GCF_000510265.1, a genome-scale metabolic model of Candidatus Endolissoclinum faulkneri L5. It holds 3 reactions.
The model file names no subsystems; reactions are grouped by the subsystem or pathway that their identifiers have in BiGG, VMH, KEGG or MetaCyc, so a group may be only a fragment of its pathway.

1. L-Kynurenine hydrolase (rxn00728_c0), EC 3.7.1.3
   L-Alanine + H+ + Anthranilate -> H2O + L-Kynurenine  (cytosol)

2. N-Formyl-L-kynurenine amidohydrolase (rxn01437_c0), EC 3.5.1.9
   Formate + H+ + L-Kynurenine -> H2O + N-Formylkynurenine  (cytosol)

3. L-tryptophan:oxygen 2,3-oxidoreductase (decyclizing) (rxn00478_c0), EC 1.13.11.11, 1.13.11.52
   N-Formylkynurenine -> O2 + L-Tryptophan  (cytosol)